A KEGG organism pathway
Organism: Variovorax paradoxus S110 (Prokaryotes > Bacteria > Betaproteobacteria > Variovorax)
Derived from the reference map by orthology, which does not show that the pathway is active here.

Reaction sequence 1
1. L-Aspartate => Iminoaspartate. L-Aspartate + Oxygen <=> Iminoaspartate + Hydrogen peroxide (R00481, EC 1.4.3.16). Catalysed by L-aspartate oxidase: Vapar_4092. Alternatively: L-Aspartate + NAD+ <=> Iminoaspartate + NADH + H+ (R07410, EC 1.4.1.21). Catalysed by aspartate dehydrogenase: Vapar_3166. Alternatively: L-Aspartate + NADP+ <=> Iminoaspartate + NADPH + H+ (R07407, EC 1.4.1.21). Catalysed by aspartate dehydrogenase: Vapar_3166.
2. Iminoaspartate => Quinolinate. Quinolinate + 2 H2O + Orthophosphate <=> Iminoaspartate + Glycerone phosphate (R04292, EC 2.5.1.72). Catalysed by quinolinate synthase: Vapar_4097.
3. Quinolinate => Nicotinate D-ribonucleotide. Nicotinate D-ribonucleotide + Diphosphate + CO2 <=> Quinolinate + 5-Phospho-alpha-D-ribose 1-diphosphate (R03348, EC 2.4.2.19). Catalysed by nicotinate-nucleotide pyrophosphorylase (carboxylating): Vapar_4098.
4. Nicotinate D-ribonucleotide <=> Deamino-NAD+. ATP + Nicotinate D-ribonucleotide <=> Diphosphate + Deamino-NAD+ (R03005, EC 2.7.7.1, 2.7.7.18). Catalysed by nicotinate-nucleotide adenylyltransferase: Vapar_2686; bifunctional NMN adenylyltransferase/nudix hydrolase: Vapar_6285.
5. Deamino-NAD+ => NAD+. ATP + Deamino-NAD+ + Ammonia <=> AMP + Diphosphate + NAD+ (R00189, EC 6.3.1.5). Catalysed by NAD+ synthase: Vapar_0718. Alternatively: ATP + Deamino-NAD+ + L-Glutamine + H2O <=> AMP + Diphosphate + NAD+ + L-Glutamate (R00257, EC 6.3.5.1). Catalysed by NAD+ synthase (glutamine-hydrolysing): Vapar_6284, Vapar_2360.

Reaction sequence 2 (genes listed for only part of it)
1. Nicotinate => 6-Hydroxynicotinate. Nicotinate + H2O + 2 Ferricytochrome <=> 6-Hydroxynicotinate + 2 Ferrocytochrome + 2 H+ (R09473, EC 1.17.2.1). Catalysed by nicotinate dehydrogenase subunit A: Vapar_0189; nicotinate dehydrogenase subunit B: Vapar_0190.
2. 6-Hydroxynicotinate => 2,5-Dihydroxypyridine. Reaction R08764. No gene is listed for this step.
3. 2,5-Dihydroxypyridine => N-Formylmaleamic acid. 2,5-Dihydroxypyridine + Oxygen <=> N-Formylmaleamic acid (R09125, EC 1.13.11.9). Catalysed by 2,5-dihydroxypyridine 5,6-dioxygenase: Vapar_4293.
4. N-Formylmaleamic acid => Maleamate. N-Formylmaleamic acid + H2O <=> Maleamate + Formate (R09126, EC 3.5.1.106). Catalysed by N-formylmaleamate deformylase: Vapar_4284.
5. Maleamate => Maleic acid. Maleic acid + Ammonia <=> Maleamate + H2O (R03540, EC 3.5.1.107). Catalysed by maleamate amidohydrolase: Vapar_4294.
6. Maleic acid <=> Fumarate (R01087, EC 5.2.1.1). Catalysed by maleate isomerase: Vapar_0652, Vapar_4278.

Further reactions
- Succinate semialdehyde => Succinate. Succinate semialdehyde + NAD+ + H2O <=> Succinate + NADH + H+ (R00713, EC 1.2.1.16). Catalysed by succinate-semialdehyde dehydrogenase / glutarate-semialdehyde dehydrogenase: Vapar_6328, Vapar_4701, Vapar_5639, Vapar_1951, Vapar_3920.
- Succinate semialdehyde => Succinate. Succinate semialdehyde + NADP+ + H2O <=> Succinate + NADPH + H+ (R00714, EC 1.2.1.16, 1.2.1.79). Catalysed by succinate-semialdehyde dehydrogenase / glutarate-semialdehyde dehydrogenase: Vapar_6328, Vapar_4701, Vapar_5639, Vapar_1951, Vapar_3920.
- 6-Hydroxynicotinate => 6-Oxo-1,4,5,6-tetrahydronicotinate. 6-Hydroxynicotinate + Reduced ferredoxin <=> 6-Oxo-1,4,5,6-tetrahydronicotinate + Oxidized ferredoxin (R03164, EC 1.3.7.1). Catalysed by 6-hydroxynicotinate reductase: Vapar_0178.
- 6-Oxo-1,4,5,6-tetrahydronicotinate => 2-Formylglutarate. 6-Oxo-1,4,5,6-tetrahydronicotinate + 2 H2O <=> 2-Formylglutarate + Ammonia (R07984, EC 3.5.2.18). Catalysed by enamidase: Vapar_0175.
- Nicotinate D-ribonucleotide <=> Nicotinate. Nicotinate D-ribonucleotide + Diphosphate + ADP + Orthophosphate <=> Nicotinate + 5-Phospho-alpha-D-ribose 1-diphosphate + ATP + H2O + H+ (R01724, EC 6.3.4.21). Catalysed by nicotinate phosphoribosyltransferase: Vapar_6283, Vapar_1772.
- Nicotinate D-ribonucleotide => Nicotinate D-ribonucleoside. Nicotinate D-ribonucleotide + H2O <=> Nicotinate D-ribonucleoside + Orthophosphate (R03346, EC 3.1.3.5). Catalysed by 5'-nucleotidase: Vapar_3482, Vapar_1070; 5'/3'-nucleotidase: Vapar_1797.
- Nicotinamide => Nicotinate. Nicotinamide + H2O <=> Nicotinate + Ammonia (R01268, EC 3.5.1.19). Catalysed by nicotinamidase/pyrazinamidase: Vapar_0187.
- Nicotinamide D-ribonucleotide <=> NAD+. ATP + Nicotinamide D-ribonucleotide <=> Diphosphate + NAD+ (R00137, EC 2.7.7.1, 2.7.7.18). Catalysed by nicotinate-nucleotide adenylyltransferase: Vapar_2686; bifunctional NMN adenylyltransferase/nudix hydrolase: Vapar_6285.
- NAD+ => NADP+. ATP + NAD+ <=> ADP + NADP+ (R00104, EC 2.7.1.23). Catalysed by NAD+ kinase: Vapar_4336.
- NAD+ => Nicotinamide. NAD+ + Histone N6-acetyl-L-lysine + H2O <=> Nicotinamide + Histone-L-lysine + O-Acetyl-ADP-ribose + H+ (R10633, EC 2.3.1.286). Catalysed by NAD-dependent protein deacetylase/lipoamidase: Vapar_0294.
- NAD+ => Nicotinamide. NAD+ + Protein N6-acetyl-L-lysine + H2O <=> Nicotinamide + Protein lysine + O-Acetyl-ADP-ribose + H+ (R10634, EC 2.3.1.286). Catalysed by NAD-dependent protein deacetylase/lipoamidase: Vapar_0294.
- NAD+ <=> NADP+. NADPH + NAD+ + H+ <=> NADP+ + NADH + H+ (R13176, EC 7.1.1.1). Catalysed by proton-translocating NAD(P)+ transhydrogenase subunit alpha: Vapar_6044, Vapar_0391, Vapar_0392, Vapar_6043; proton-translocating NAD(P)+ transhydrogenase subunit beta: Vapar_6042, Vapar_0393.
- Nicotinamide D-ribonucleotide => Nicotinate D-ribonucleotide. Nicotinamide D-ribonucleotide + H2O <=> Nicotinate D-ribonucleotide + Ammonia (R02322, EC 3.5.1.42). Catalysed by nicotinamide-nucleotide amidase: Vapar_0483, Vapar_2030.
- Nicotinamide D-ribonucleotide => Nicotinamide-beta-riboside. Nicotinamide D-ribonucleotide + H2O <=> Nicotinamide-beta-riboside + Orthophosphate (R02323, EC 3.1.3.5). Catalysed by 5'-nucleotidase: Vapar_3482, Vapar_1070; 5'/3'-nucleotidase: Vapar_1797.

This pathway is Nicotinate and nicotinamide metabolism - Variovorax paradoxus S110.
KEGG pathway vap00760
Class: Metabolism > Metabolism of cofactors and vitamins

Modules complete in this genome
- NAD biosynthesis, aspartate => quinolinate => NAD (M00115)
